One subsystem of SRR9222086.asm1 (Gibbons-Lab/2021_microbiome_course_data), a genome-scale metabolic model of an organism or community that the file does not name: 3 reactions and 6 genes.
The model file names no subsystems; reactions are grouped by the subsystem or pathway that their identifiers have in BiGG, VMH, KEGG or MetaCyc, so a group may be only a fragment of its pathway.

reaction | equation | compartment | EC | gene rule | PMID
Fatty acid  CoA ligase  tetradecanoate | ATP + CoA + Tetradecanoate (n-C14:0) → AMP + Diphosphate + Tetradecanoyl-CoA (n-C14:0CoA) | cytosol | - | k141_235_5 or k141_235_83 or k141_54_6 or k141_55_1 or k141_7_3 or k141_7_4 | -
Acyl-CoA dehydrogenase (tetradecanoyl-CoA) | NAD+ + Tetradecanoyl-CoA (n-C14:0CoA) ⇌ H+ + NADH + Trans-Tetradec-2-enoyl-CoA | cytosol | 1.3.99.3 | - | -
R hydroxy acyl CoA thioesterase  C40 | (R)-3-Hydroxybutyryl-CoA + H2O → (R)-3-Hydroxybutanoate + CoA + H+ | cytosol | - | - | -

Subsystem: Fatty Acid Degradation